phenylpropanoids methylation (ice plant) in Nostoc punctiforme
Subsystem of Nostoc-punctiforme (paromita98/RECONSTRUCTION-OF-GENOME-SCALE-METABOLIC-MODEL), a genome-scale metabolic model of Nostoc punctiforme. It holds 3 reactions and 2 genes.

1. S-Adenosyl-L-methionine:caffeoyl-CoA 3-O-methyltransferase, EC 2.1.1.104
   S-Adenosyl-L-methionine + Caffeoyl-CoA <-> H+ + S-Adenosyl-homocysteine + Feruloyl-CoA  (cytosol)
   Genes: NC_010628_1_4522002_4521349 or NC_010628_1_4637870_4637223

2. S-Adenosyl-L-methionine:5,7,3',4'-tetrahydroxyflavone 3'-O-methyltransferase, EC 2.1.1.42
   S-Adenosyl-L-methionine + Luteolin <-> H+ + S-Adenosyl-homocysteine + Chrysoeriol  (cytosol)

3. S-adenosyl-L-methionine:caffeoyl-CoA 3-O-methyltransferase, EC 2.1.1.104
   S-Adenosyl-L-methionine + 5-Hydroxyferuloyl-CoA <-> 2 H+ + S-Adenosyl-homocysteine + Sinapoyl-CoA  (cytosol)
   Genes: NC_010628_1_4522002_4521349 or NC_010628_1_4637870_4637223